# Cardiolipin Biosynthesis CL(8:0/i-16:0/17:0/17:0) (SMP0566952)

Organism: Bos taurus
Category: Metabolite Pathway / Metabolic
Propagated by homology from SMP0437731

## Reactions among these elements
1. Dihydroxyacetone phosphate + NADH => Glycerol 3-phosphate + NAD; catalyst: Glycerol-3-phosphate dehydrogenase [NAD(+)], cytoplasmic (GPD1)
2. Octanoyl-CoA + Glycerol 3-phosphate => Coenzyme A + LysoPA(8:0/0:0); catalyst: Glycerol-3-phosphate acyltransferase (GNPAT)
3. LysoPA(8:0/0:0) + Isohexadecanoyl-CoA => Coenzyme A + PA(8:0/i-16:0); catalyst: 1-Acyl-sn-glycerol-3-phosphate acyltransferase epsilon

## Proteins
Glycerol-3-phosphate dehydrogenase [NAD(+)], cytoplasmic (GPD1, Q5EA88); Glycerol-3-phosphate dehydrogenase [NAD(+)], cytoplasmic (GPD1, Q2HJE6); Phosphatidate cytidylyltransferase 2 (CDS2, A0JNC1); CDP-diacylglycerol--glycerol-3-phosphate 3-phosphatidyltransferase, mitochondrial (PGS1, Q2KJ28); Glycerol-3-phosphate acyltransferase; 1-Acyl-sn-glycerol-3-phosphate acyltransferase epsilon; Phosphatidylglycerophosphatase and protein-tyrosine phosphatase 1; Cardiolipin synthase

## Genes in the diagram
GPAM, AGPAT4, PTPMT1, CRLS1

## Metabolites
Coenzyme A; Cytidine monophosphate; Cytidine triphosphate; Dihydroxyacetone phosphate; Glycerol 3-phosphate; Hydrogen Ion; Isohexadecanoyl-CoA; LysoPA(8:0/0:0); NAD; NADH; Octanoyl-CoA; PA(8:0/i-16:0); PG(16:0/16:0); Phosphate; Pyrophosphate; Water

## Description
Cardiolipin (CL) is an important component of the inner mitochondrial membrane where it constitutes about 20% of the total lipid composition. It is essential for the optimal function of numerous enzymes that are involved in mitochondrial energy metabolism (Wikipedia). Cardiolipin biosynthesis occurs mainly in the mitochondria, but there also exists an alternative synthesis route for CDP-diacylglycerol that takes place in the endoplasmic reticulum. This second route may supplement this pathway. All membrane-localized enzymes are coloured dark green in the image. First, dihydroxyacetone phosphate (or glycerone phosphate) from glycolysis is used by the cytosolic enzyme glycerol-3-phosphate dehydrogenase [NAD(+)] to synthesize sn-glycerol 3-phosphate. Second, the mitochondrial outer membrane enzyme glycerol-3-phosphate acyltransferase esterifies an acyl-group to the sn-1 position of sn-glycerol 3-phosphate to form 1-acyl-sn-glycerol 3-phosphate (lysophosphatidic acid or LPA). Third, the enzyme 1-acyl-sn-glycerol-3-phosphate acyltransferase converts LPA into phosphatidic acid (PA or 1,2-diacyl-sn-glycerol 3-phosphate) by esterifying an acyl-group to the sn-2 position of the glycerol backbone. PA is then transferred to the inner mitochondrial membrane to continue cardiolipin synthesis. Fourth, magnesium-dependent phosphatidate cytidylyltransferase catalyzes the conversion of PA into CDP-diacylglycerol. Fifth, CDP-diacylglycerol--glycerol-3-phosphate 3-phosphatidyltransferase synthesizes phosphatidylglycerophosphate (PGP). Sixth, phosphatidylglycerophosphatase and protein-tyrosine phosphatase dephosphorylates PGP to form phosphatidylglycerol (PG). Last, cardiolipin synthase catalyzes the synthesis of cardiolipin by transferring a phosphatidyl group from a second CDP-diacylglycerol to PG. It requires a divalent metal cation cofactor.

## References
PMID 16305752, PMID 16276094, PMID 19393038